One subsystem of bin_006 (David-Lee86/min-com-choc), a genome-scale metabolic model of an organism or community that the file does not name: 9 reactions and 17 genes.

1. Carbon-dioxide:L-glutamine amido-ligase (ADP-forming,
   2 ATP + L-glutamine + hydrogencarbonate + H2O → L-glutamate + carbamoyl phosphate + 2 ADP + phosphate + 2 H+  (cytosol)
   Genes: (bin_006_contig64_279528_280001_+) or (bin_006_contig64_275590_276147_+) or (bin_006_contig64_276407_276763_+) or (bin_006_contig64_276778_279537_+) or (bin_006_contig64_276195_276392_+)

2. Carbamoyl-phosphate:L-ornithine carbamoyltransferase
   L-ornithine + carbamoyl phosphate ⇌ H+ + L-citrulline + phosphate  (cytosol)
   Genes: (bin_006_contig63_145841_146551_-) or (bin_006_contig63_141991_142995_-)

3. L-Citrulline:L-aspartate ligase (AMP-forming)
   L-aspartate + L-citrulline + ATP → H+ + L-arginino-succinate + diphosphate + AMP  (cytosol)
   Genes: bin_006_contig45_82256_83467_+

4. N-(L-Argininosuccinate) arginie-lyase
   L-arginino-succinate → L-arginine + fumarate  (cytosol)
   Genes: (bin_006_contig45_83549_83899_+) or (bin_006_contig45_83965_84936_+)

5. Acetyl-CoA:L-glutamate N-acetyltransferase
   L-glutamate + acetyl-CoA → H+ + N-acetyl-L-glutamate + coenzyme A  (cytosol)
   Genes: (bin_006_contig45_81847_82227_+) or (bin_006_contig45_83549_83899_+) or (bin_006_contig44_57730_58050_-) or (bin_006_contig44_58107_59132_-) or (bin_006_contig45_83965_84936_+) or (bin_006_contig45_81452_81670_+)

6. ATP:N-acetyl-L-glutamate 5-phosphotransferase
   N-acetyl-L-glutamate + ATP → N-acetylglutamyl-phosphate + ADP  (cytosol)
   Genes: (bin_006_contig45_81847_82227_+) or (bin_006_contig45_81452_81670_+)

7. N-Acetyl-L-glutamate-5-semialdehyde:NADP+ 5-oxidoreductase
   H+ + N-acetylglutamyl-phosphate + NADPH → N-acetyl-L-glutamate 5-semialdehyde + NADP+ + phosphate  (cytosol)
   Genes: (bin_006_contig45_81182_81436_+) or (bin_006_contig45_80433_81173_+)

8. N2-Acetyl-L-ornithine:2-oxoglutarate aminotransferase
   N-acetyl-L-ornithine + 2-oxoglutarate ⇌ L-glutamate + N-acetyl-L-glutamate 5-semialdehyde  (cytosol)
   Genes: bin_006_contig59_187344_188561_+

9. glutamate N-acetyltransferase
   L-glutamate + N-acetyl-L-ornithine → N-acetyl-L-glutamate + L-ornithine  (cytosol)
   Genes: (bin_006_contig44_58107_59132_-) or (bin_006_contig44_57730_58050_-)

Genes: bin_006_contig64_279528_280001_+, bin_006_contig64_275590_276147_+, bin_006_contig64_276407_276763_+, bin_006_contig64_276778_279537_+, bin_006_contig64_276195_276392_+, bin_006_contig45_83549_83899_+, bin_006_contig45_83965_84936_+, bin_006_contig45_82256_83467_+, bin_006_contig45_81847_82227_+, bin_006_contig45_81452_81670_+, bin_006_contig45_81182_81436_+, bin_006_contig45_80433_81173_+, bin_006_contig44_57730_58050_-, bin_006_contig44_58107_59132_-, bin_006_contig63_145841_146551_-, bin_006_contig63_141991_142995_-, bin_006_contig59_187344_188561_+

Subsystem: L-arginine biosynthesis II (acetyl cycle)